(5Z)-dodecenoate biosynthesis II in an organism or community that the file does not name
Subsystem of filtered-Reactions.tbl (DriesClose/Validation-PaRMMoSaHN), a genome-scale metabolic model of an organism or community that the file does not name. It holds 37 reactions and 4 genes.

1. Butyryl-[acyl-carrier protein]:malonyl-CoA C-acyltransferase(decarboxylating, oxoacyl- and enoyl-reducing) (rxn05322_c0), EC 1.3.1.9
   H+ + NADH + But-2-enoyl-[acyl-carrier protein] → NAD + Butyryl-ACP  (cytosol)
   Genes: OCPOBL_12825

2. butyryl-[acyl-carrier protein]:malonyl-[acyl-carrier-protein] C-acyltransferase (decarboxylating) (rxn05346_c0), EC 2.3.1.179, 2.3.1.41
   H+ + Butyryl-ACP + Malonyl-acyl-carrierprotein- → CO2 + ACP + 3-Oxohexanoyl-[acp]  (cytosol)
   Genes: OCPOBL_03330 or OCPOBL_12785

3. Tetradecanoyl-[acyl-carrier protein]:malonyl-CoA C-acyltransferase(decarboxylating, oxoacyl- and enoyl-reducing) (rxn05323_c0), EC 1.3.1.9
   H+ + NADH + (2E)-Tetradecenoyl-[acp] → NAD + Myristoyl-ACP  (cytosol)
   Genes: OCPOBL_12825

4. Tetradecanoyl-[acyl-carrier protein]:malonyl-[acyl-carrier-protein] C-acyltransferase (decarboxylating) (rxn05344_c0), EC 2.3.1.179, 2.3.1.41
   H+ + Myristoyl-ACP + Malonyl-acyl-carrierprotein- → CO2 + ACP + 3-oxohexadecanoyl-acp  (cytosol)
   Genes: OCPOBL_03330 or OCPOBL_12785

5. Dodecanoyl-[acyl-carrier protein]:malonyl-CoA C-acyltransferase(decarboxylating, oxoacyl- and enoyl-reducing) (rxn05324_c0), EC 1.3.1.9
   H+ + NADH + (2E)-Dodecenoyl-[acp] → NAD + Dodecanoyl-ACP  (cytosol)
   Genes: OCPOBL_12825

6. dodecanoyl-[acyl-carrier-protein]:malonyl-[acyl-carrier-protein] C-acyltransferase (decarboxylating) (rxn05345_c0), EC 2.3.1.179, 2.3.1.41
   H+ + Dodecanoyl-ACP + Malonyl-acyl-carrierprotein- → CO2 + ACP + 3-oxotetradecanoyl-acp  (cytosol)
   Genes: OCPOBL_03330 or OCPOBL_12785

7. Octanoyl-[acyl-carrier protein]:malonyl-CoA C-acyltransferase(decarboxylating, oxoacyl- and enoyl-reducing) (rxn05325_c0), EC 1.3.1.9
   H+ + NADH + (2E)-Octenoyl-[acp] → NAD + Octanoyl-ACP  (cytosol)
   Genes: OCPOBL_12825

8. Octanoyl-[acyl-carrier protein]:malonyl-[acyl-carrier-protein] C-acyltransferase (decarboxylating) (rxn05343_c0), EC 2.3.1.179, 2.3.1.41
   H+ + Octanoyl-ACP + Malonyl-acyl-carrierprotein- → CO2 + 3-oxodecanoyl-acp + ACP  (cytosol)
   Genes: OCPOBL_03330 or OCPOBL_12785

9. Hexanoyl-[acyl-carrier protein]:malonyl-CoA C-acyltransferase(decarboxylating, oxoacyl- and enoyl-reducing) (rxn05326_c0), EC 1.3.1.9
   H+ + NADH + (2E)-Hexenoyl-[acp] → NAD + Hexanoyl-ACP  (cytosol)
   Genes: OCPOBL_12825

10. hexanoyl-[acyl-carrier protein]:malonyl-[acyl-carrier-protein] C-acyltransferase (decarboxylating) (rxn05350_c0), EC 2.3.1.179, 2.3.1.41
   H+ + Hexanoyl-ACP + Malonyl-acyl-carrierprotein- → CO2 + ACP + 3-oxooctanoyl-acp  (cytosol)
   Genes: OCPOBL_03330 or OCPOBL_12785

11. Decanoyl-[acyl-carrier protein]:malonyl-CoA C-acyltransferase(decarboxylating, oxoacyl- and enoyl-reducing) (rxn05327_c0), EC 1.3.1.9
   H+ + NADH + (2E)-Decenoyl-[acp] → NAD + Decanoyl-ACP  (cytosol)
   Genes: OCPOBL_12825

12. Decanoyl-[acyl-carrier protein]:malonyl-[acyl-carrier-protein] C-acyltransferase (decarboxylating) (rxn05348_c0), EC 2.3.1.179, 2.3.1.41
   H+ + Decanoyl-ACP + Malonyl-acyl-carrierprotein- → CO2 + ACP + 3-oxododecanoyl-acp  (cytosol)
   Genes: OCPOBL_03330 or OCPOBL_12785

13. Hexadecanoyl-[acyl-carrier protein]:malonyl-CoA C-acyltransferase(decarboxylating, oxoacyl- and enoyl-reducing) (rxn05328_c0), EC 1.3.1.9
   H+ + NADH + (2E)-Hexadecenoyl-[acp] → NAD + hexadecanoyl-acp  (cytosol)
   Genes: OCPOBL_12825

14. acyl-[acyl-carrier-protein]:NAD+ oxidoreductase (rxn05994_c0), EC 1.3.1.9
   H+ + NADH + trans-2,3-Dehydroacyl-[acyl-carrier protein] → NAD + Acyl-[acyl-carrier protein]  (cytosol)
   Genes: OCPOBL_12825

15. rxn07579 (rxn07579_c0), EC 1.3.1.9
   H+ + NADH + (2E)-Octadecenoyl-[acp] → NAD + Stearoyl-[acyl-carrier protein]  (cytosol)
   Genes: OCPOBL_12825

16. 3-oxoacyl-[acyl-carrier-protein] synthase (n-C12:1) (rxn07997_c0), EC 2.3.1.179, 2.3.1.41
   H+ + Malonyl-acyl-carrierprotein- + cis-dec-3-enoyl-[acyl-carrier protein] → CO2 + ACP + 3-oxo-cis-dodec-5-enoyl-[acyl-carrier protein]  (cytosol)
   Genes: OCPOBL_03330

17. enoyl-[acyl-carrier-protein] reductase (NADH) (n-C12:1) (rxn08386_c0), EC 1.3.1.9
   H+ + NADH + trans-3-cis-5-dodecenoyl-[acyl-carrier protein] ⇌ NAD + cis-dodec-5-enoyl-[acyl-carrier protein]  (cytosol)
   Genes: OCPOBL_12825

18. 3-oxoacyl-[acyl-carrier-protein] synthase (n-C14:1) (rxn07998_c0), EC 2.3.1.179, 2.3.1.41
   H+ + Malonyl-acyl-carrierprotein- + cis-dodec-5-enoyl-[acyl-carrier protein] → CO2 + ACP + 3-oxo-cis-myristol-7-eoyl-[acyl-carrier protein]  (cytosol)
   Genes: OCPOBL_03330

19. enoyl-[acyl-carrier-protein] reductase (NADH) (n-C14:1) (rxn08390_c0), EC 1.3.1.9
   H+ + NADH + trans-3-cis-7-myristoleoyl-[acyl-carrier protein] ⇌ NAD + Tetradecenoyl-ACP  (cytosol)
   Genes: OCPOBL_12825

20. 3-oxoacyl-[acyl-carrier-protein] synthase (n-C16:1) (rxn08000_c0), EC 2.3.1.179, 2.3.1.41
   H+ + Malonyl-acyl-carrierprotein- + Tetradecenoyl-ACP → CO2 + ACP + 3-oxo-cis-palm-9-eoyl-[acyl-carrier protein]  (cytosol)
   Genes: OCPOBL_03330

21. trans hexadecenoyl-[acp] reductase (rxn08392_c0), EC 1.3.1.9
   H+ + NADH + (2E)-Hexadecenoyl-[acp] → NAD + Palmitoyl-ACP  (cytosol)
   Genes: OCPOBL_12825

22. 3-oxoacyl-[acyl-carrier-protein] synthase (n-C18:0) (rxn08001_c0), EC 2.3.1.179, 2.3.1.41
   H+ + Malonyl-acyl-carrierprotein- + Palmitoyl-ACP → CO2 + ACP + 3-Oxooctadecanoyl-[acyl-carrier protein]  (cytosol)
   Genes: OCPOBL_03330

23. enoyl-[acyl-carrier-protein] reductase (NADH) (n-C16:1) (rxn08394_c0), EC 1.3.1.9
   H+ + NADH + trans-3-cis-9-palmitoleoyl-[acyl-carrier protein] ⇌ NAD + Hexadecenoyl-ACP  (cytosol)
   Genes: OCPOBL_12825

24. 3-oxoacyl-[acyl-carrier-protein] synthase (n-C18:1) (rxn08002_c0), EC 2.3.1.179, 2.3.1.41
   H+ + Malonyl-acyl-carrierprotein- + Hexadecenoyl-ACP → CO2 + ACP + 3-oxo-cis-vacc-11-enoyl-[acyl-carrier protein]  (cytosol)
   Genes: OCPOBL_03330

25. enoyl-[acyl-carrier-protein] reductase (NADH) (n-C18:1) (rxn08398_c0), EC 1.3.1.9
   H+ + NADH + trans-3-cis-11-vacceoyl-[acyl-carrier protein] ⇌ NAD + Octadecenoyl-ACP  (cytosol)
   Genes: OCPOBL_12825

26. acyl-CoA oxidase (octadecanoyl-CoA), peroxisomal (rxn09475_c0), EC 1.3.3.6
   H+ + O2 + strcoa → H2O2 + (2E)-Octadecenoyl-CoA  (cytosol)
   Genes: OCPOBL_03355

27. acyl-CoA oxidase (hexadecanoyl-CoA), peroxisomal (rxn09476_c0), EC 1.3.3.6
   O2 + Palmitoyl-CoA → H2O2 + (2E)-Hexadecenoyl-CoA  (cytosol)
   Genes: OCPOBL_03355

28. acyl-CoA oxidase (rxn09477_c0), EC 1.3.3.6
   O2 + Myristoyl-CoA → H2O2 + (2E)-Tetradecenoyl-CoA  (cytosol)
   Genes: OCPOBL_03355

29. acyl-CoA oxidase (dodecanoyl-CoA), peroxisomal (rxn09478_c0), EC 1.3.3.6
   O2 + Lauroyl-CoA → H2O2 + (2E)-Dodecenoyl-CoA  (cytosol)
   Genes: OCPOBL_03355

30. acyl-CoA oxidase (decanoyl-CoA), peroxisomal (rxn09479_c0), EC 1.3.3.6
   O2 + Decanoyl-CoA → H2O2 + (2E)-Decenoyl-CoA  (cytosol)
   Genes: OCPOBL_03355

31. b-ketoacyl synthetase (Iso-C14:0) (rxn13667_c0), EC 2.3.1.179, 2.3.1.41
   12 H+ + 8 NADPH + 4 Malonyl-acyl-carrierprotein- + Iso-C6:0 ACP → 4 CO2 + 4 H2O + 8 NADP + 4 ACP + Iso-C14:0 ACP  (cytosol)
   Genes: OCPOBL_03330

32. b-ketoacyl synthetase (Iso-C15:0) (rxn13668_c0), EC 2.3.1.179, 2.3.1.41
   12 H+ + 8 NADPH + 4 Malonyl-acyl-carrierprotein- + Iso-C7:0 ACP → 4 CO2 + 4 H2O + 8 NADP + 4 ACP + iso-C15:0 ACP  (cytosol)
   Genes: OCPOBL_03330

33. b-ketoacyl synthetase (C15:0) (rxn13669_c0), EC 2.3.1.179, 2.3.1.41
   15 H+ + 10 NADPH + 5 Malonyl-acyl-carrierprotein- + Fatty Acid (n-C5:0 ACP) → 5 CO2 + 5 H2O + 10 NADP + 5 ACP + pentadecanoyl-ACP (n-C15:0ACP)  (cytosol)
   Genes: OCPOBL_03330

34. b-ketoacyl synthetase (Iso-C16:0) (rxn13671_c0), EC 2.3.1.179, 2.3.1.41
   15 H+ + 10 NADPH + 5 Malonyl-acyl-carrierprotein- + Iso-C6:0 ACP → 5 CO2 + 5 H2O + 10 NADP + 5 ACP + Iso-C16:0 ACP  (cytosol)
   Genes: OCPOBL_03330

35. b-ketoacyl synthetase (C17:0) (rxn13673_c0), EC 2.3.1.179, 2.3.1.41
   18 H+ + 12 NADPH + 6 Malonyl-acyl-carrierprotein- + Fatty Acid (n-C5:0 ACP) → 6 CO2 + 6 H2O + 12 NADP + 6 ACP + heptadecanoyl-ACP (n-C17:0ACP)  (cytosol)
   Genes: OCPOBL_03330

36. MALONYL-ACPDECARBOX-RXN (rxn27984_c0), EC 2.3.1.179, 2.3.1.41
   H+ + Malonyl-acyl-carrierprotein- → CO2 + Acetyl-ACP  (cytosol)
   Genes: OCPOBL_03330

37. Acyl-[acyl-carrier-protein]:malonyl-[acyl-carrier-protein] C-acyltransferase (decarboxylating) (rxn05347_c0), EC 2.3.1.179, 2.3.1.41
   H+ + Malonyl-acyl-carrierprotein- + Acetyl-ACP → CO2 + ACP + Acetoacetyl-ACP  (cytosol)
   Genes: OCPOBL_03330 or OCPOBL_12785

Genes: OCPOBL_12825, OCPOBL_03330, OCPOBL_12785, OCPOBL_03355